C5-Branched dibasic acid metabolism in Vibrio splendidus (strain LGP32)
Subsystem of Path2Models BMID000000140212, a genome-scale metabolic model of Vibrio splendidus (strain LGP32). It holds 5 reactions and 13 genes.
The model assigns no subsystems; reactions are grouped by the KEGG pathway of their KEGG reaction, so a group may be only a fragment of its pathway. Arrows are two-way because the pipeline did not curate directions.

- H2O + citraconate(2-) <-> D-erythro-3-methylmalate(2-) in the intracellular. R03898 (EC 4.2.1.35), encoded by VS_0377 or VS_0378.
- NADH(2-) + CO(2) + 2-oxobutanoate <-> D-erythro-3-methylmalate(2-) + NAD(+) in the intracellular. (2R,3S)-3-methylmalate:NAD+ oxidoreductase (EC 1.1.1.85, 1.1.1.n5), encoded by VS_0379.
- H2O + citraconate(2-) <-> D-citramalate(2-) in the intracellular. (R)-2-Methylmalate hydro-lyase (EC 4.2.1.35), encoded by VS_0377 or VS_0378.
- H(+) + 2 pyruvate <-> CO(2) + 2-acetyllactate in the intracellular. pyruvate:pyruvate acetaldehydetransferase (decarboxylating) (EC 2.2.1.6, 4.1.3.18), encoded by VS_0388 or VS_0389 or VS_3143 or VS_3144 or MetaCyc_GH64_370_MONOMER or MetaCyc_GH64_371_MONOMER or MetaCyc_GH64_3068_MONOMER or MetaCyc_GH64_3069_MONOMER.
- CoA + itaconate(2-) + ATP <-> itaconyl-CoA(5-) + ADP + phosphate in the intracellular. Itaconate:CoA ligase (ADP-forming) (EC 6.2.1.5), encoded by VS_2240 or VS_2241.